SRR9275425.asm1 (Gibbons-Lab/2021_microbiome_course_data): Redox Metabolism
Organism: an organism or community that the file does not name
5 reactions and 5 genes.
The model file names no subsystems; reactions are grouped by the subsystem or pathway that their identifiers have in BiGG, VMH, KEGG or MetaCyc, so a group may be only a fragment of its pathway.

reaction | equation | compartment | EC | gene rule | PMID
Aldehyde dehydrogenase  formaldehyde  NAD | Formaldehyde + H2O + Nicotinamide adenine dinucleotide → Formate + 2 H+ + Nicotinamide adenine dinucleotide - reduced | cytosol | 1.2.1.46 | k141_36_28 or k141_36_64 or k141_56_2 | -
FORMCOAL | ATP + Coenzyme A + Formate ⇌ AMP + Formyl-CoA(4-) + Diphosphate | cytosol | - | - | -
Formyl coa hydrolase | Formyl-CoA(4-) + H2O → Coenzyme A + Formate + H+ | cytosol | 3.1.2.10 | k141_24_6 | -
CMCBTFL | Carboxymycobactin T (R=8 carbon, final carbon is carboxyl group) [cytosol] + Iron (Fe3+) [extracellular space] → Iron(III) chelated carboxymycobactin T (R=8 carbon, final carbon is carboxyl group) [cytosol] | several | - | k141_28_27 | -
CMCBTFU | Iron(III) chelated carboxymycobactin T (R=8 carbon, final carbon is carboxyl group) → Carboxymycobactin T (R=8 carbon, final carbon is carboxyl group) + Iron (Fe3+) + H+ | cytosol | - | k141_28_27 | -